Bacterial chemotaxis - Alteromonas mediterranea DE
KEGG pathway amc02030
Organism: Alteromonas mediterranea DE (Prokaryotes > Bacteria > other Gammaproteobacteria > Alteromonas)
Derived from the reference map by orthology, which does not show that the pathway is active here.
Only part of this genome's gene assignments is listed here.
Class: Cellular Processes > Cell motility

Chemotaxis is the process by which cells sense chemical gradients in their environment and then move towards more favorable conditions. In chemotaxis, events at the receptors control autophosphorylation of the CheA histidine kinase, and the phosphohistidine is the substrate for the response regulator CheY, which catalyzes the transfer of the phosphoryl group to a conserved aspartate. The resulting CheY-P can interact with the switch mechanism in the motor. This interaction causes a change in behavior, such as in direction or speed of rotation of flagella.

## Interactions and regulation (reference wiring, genes placed by orthology)
Key: -> activation, -| inhibition, => induced expression, =| repressed expression, --- binding, -+- dissociation, ..> indirect effect, -/- lost interaction, ... state change.
MADE_1015080 [cheR] -> MADE_000001020780 [mcp]/MADE_1015050 [mcp] (methylation, inhibition)
MADE_1002020 [cheB] -> MADE_000001020780 [mcp]/MADE_1015050 [mcp] (demethylation, inhibition)
MADE_1016650 [cheC] --- MADE_1002015 [cheD]
MADE_1002015 [cheD] -> MADE_000001020780 [mcp]/MADE_1015050 [mcp]
the complex of fliN + fliG ..> the complex of MADE_1012400 [motA] + motB

## Genes
MADE_1015080: chemotaxis protein [K00575; EC 2.1.1.80]
fliG (MADE_1005905): flagellar motor switch protein FliG [K02410]
fliN (MADE_1005940): flagellar motor switch protein FliN [K02417]
MADE_1012400: flagellar motor protein PomA [K02556]
motB (MADE_1012395): chemotaxis protein MotB [K02557]
MADE_000001020780: methyl-accepting chemotaxis protein [K03406]
MADE_1015050: chemotaxis sensory transducer [K03406]
MADE_000001023610: chemotaxis protein X [K03409]
MADE_1016650: chemotaxis protein CheC [K03410]
MADE_1002015: chemotaxis protein CheD [K03411; EC 3.5.1.44]
MADE_1002020: chemotaxis protein [K03412; EC 3.1.1.61, 3.5.1.44]
MADE_1005695: chemotaxis protein CheW [K03415]
